A KEGG organism pathway
Organism: Carnobacterium maltaromaticum (Prokaryotes > Bacteria > Bacilli > Carnobacterium) (part 4 of 5)
Genes are placed on KEGG's reference pathway by orthology. The organism may not use every step.

[Further reactions]
* Glycerone phosphate <=> 2-Deoxy-5-keto-D-gluconic acid 6-phosphate. 2-Deoxy-5-keto-D-gluconic acid 6-phosphate <=> 3-Oxopropanoate + Glycerone phosphate (R05378, EC 4.1.2.29). Catalysed by 6-phospho-5-dehydro-2-deoxy-D-gluconate aldolase: fba (BN424_2307).
* 2-Deoxy-5-keto-D-gluconic acid 6-phosphate <=> 2-Deoxy-5-keto-D-gluconic acid. 2-Deoxy-5-keto-D-gluconic acid + ATP <=> 2-Deoxy-5-keto-D-gluconic acid 6-phosphate + ADP (R05661, EC 2.7.1.92). Catalysed by 5-dehydro-2-deoxygluconokinase: iolC (BN424_2312).
* GTP <=> Guanosine 3'-diphosphate 5'-triphosphate. ATP + GTP <=> AMP + Guanosine 3'-diphosphate 5'-triphosphate (R00429, EC 2.7.6.5). Catalysed by GTP diphosphokinase / guanosine-3',5'-bis(diphosphate) 3'-diphosphatase: relA (BN424_1799); GTP pyrophosphokinase: relA (BN424_2442).
* Guanosine 3',5'-bis(diphosphate) <=> GDP. Guanosine 3',5'-bis(diphosphate) + H2O <=> GDP + Diphosphate (R00336, EC 3.1.7.2). Catalysed by GTP diphosphokinase / guanosine-3',5'-bis(diphosphate) 3'-diphosphatase: relA.
* GDP <=> GTP. GTP + Pyruvate <=> GDP + Phosphoenolpyruvate (R00430, EC 2.7.1.40). Catalysed by pyruvate kinase: pyk.
* Guanine <=> GMP. GMP + Diphosphate <=> Guanine + 5-Phospho-alpha-D-ribose 1-diphosphate (R01229, EC 2.4.2.22, 2.4.2.8). Catalysed by hypoxanthine phosphoribosyltransferase: hpt (BN424_47), hpt (BN424_471); xanthine phosphoribosyltransferase: xpt (BN424_847).
* Xanthine <=> Xanthosine 5'-phosphate. Xanthosine 5'-phosphate + Diphosphate <=> Xanthine + 5-Phospho-alpha-D-ribose 1-diphosphate (R02142, EC 2.4.2.22, 2.4.2.8). Catalysed by hypoxanthine phosphoribosyltransferase: hpt; xanthine phosphoribosyltransferase: xpt.
* Xanthosine <=> Xanthine. Xanthosine + Orthophosphate <=> Xanthine + alpha-D-Ribose 1-phosphate (R02297, EC 2.4.2.1). Catalysed by purine-nucleoside phosphorylase: punA; purine-nucleoside phosphorylase: deoD.
* dGTP <=> Deoxyguanosine. dGTP + H2O <=> Deoxyguanosine + Triphosphate (R01856, EC 3.1.5.1). Catalysed by dGTPase: dgt (BN424_1072).
* Deoxyguanosine <=> Guanine. Deoxyguanosine + Orthophosphate <=> Guanine + 2-Deoxy-D-ribose 1-phosphate (R01969, EC 2.4.2.1). Catalysed by purine-nucleoside phosphorylase: punA; purine-nucleoside phosphorylase: deoD.
* GTP <=> dGTP. GTP + Formate <=> dGTP + CO2 + H2O (R11633, EC 1.1.98.6). Catalysed by ribonucleoside-triphosphate reductase (formate): nrdD (BN424_1162).
* Dihydrofolate <=> Folate. Dihydrofolate + NAD+ <=> Folate + NADH + H+ (R02235, EC 1.5.1.3). Catalysed by dihydrofolate reductase: folA.
* Folate <=> Tetrahydrofolate. Tetrahydrofolate + 2 NAD+ <=> Folate + 2 NADH + 2 H+ (R00937, EC 1.5.1.3). Catalysed by dihydrofolate reductase: folA.
* Folinic acid <=> 5,10-Methenyltetrahydrofolate. ATP + Folinic acid + H+ <=> ADP + Orthophosphate + 5,10-Methenyltetrahydrofolate (R02301, EC 6.3.3.2). Catalysed by 5-formyltetrahydrofolate cyclo-ligase: yqgN (BN424_2050).
* Tetrahydrofolate <=> 10-Formyltetrahydrofolate. L-Methionyl-tRNA + 10-Formyltetrahydrofolate <=> Tetrahydrofolate + N-Formylmethionyl-tRNA (R03940, EC 2.1.2.9). Catalysed by methionyl-tRNA formyltransferase: fmt (BN424_1458).
* Tetrahydrofolate <=> 5,10-Methenyltetrahydrofolate. 5'-Phosphoribosylglycinamide + 5,10-Methenyltetrahydrofolate + H2O <=> 5'-Phosphoribosyl-N-formylglycinamide + Tetrahydrofolate (R04326, EC 2.1.2.2). Catalysed by phosphoribosylglycinamide formyltransferase 1: purN.
* Folate <=> Tetrahydrofolate. Tetrahydrofolate + 2 NADP+ <=> Folate + 2 NADPH + 2 H+ (R00940, EC 1.5.1.3). Catalysed by dihydrofolate reductase: folA.
* Dihydrofolate <=> Folate. Dihydrofolate + NADP+ <=> Folate + NADPH + H+ (R02236, EC 1.5.1.3). Catalysed by dihydrofolate reductase: folA.
* L-Methionine <=> Methanethiol. O-Acetyl-L-homoserine + Methanethiol <=> L-Methionine + Acetate (R00651, EC 2.5.1.49). Catalysed by O-acetylhomoserine (thiol)-lyase: cysD (BN424_506).
* P1,P4-Bis(5'-adenosyl)tetraphosphate <=> ADP. P1,P4-Bis(5'-adenosyl)tetraphosphate + H2O <=> 2 ADP (R00125, EC 3.6.1.41). Catalysed by bis(5'-nucleosyl)-tetraphosphatase (symmetrical): BN424_1178.
* Adenosine <=> Adenine. Adenosine + Orthophosphate <=> Adenine + alpha-D-Ribose 1-phosphate (R01561, EC 2.4.2.1). Catalysed by purine-nucleoside phosphorylase: punA; purine-nucleoside phosphorylase: deoD.
* AMP <=> Adenine. AMP + Diphosphate <=> Adenine + 5-Phospho-alpha-D-ribose 1-diphosphate (R00190, EC 2.4.2.7). Catalysed by adenine phosphoribosyltransferase: apt (BN424_1956).
* dATP <=> dADP. dATP + Pyruvate <=> dADP + Phosphoenolpyruvate (R01138, EC 2.7.1.40). Catalysed by pyruvate kinase: pyk.
* dADP <=> dAMP. ATP + dAMP <=> ADP + dADP (R01547, EC 2.7.4.3). Catalysed by adenylate kinase: adk.
* Deoxyadenosine <=> Adenine. Deoxyadenosine + Orthophosphate <=> Adenine + 2-Deoxy-D-ribose 1-phosphate (R02557, EC 2.4.2.1). Catalysed by purine-nucleoside phosphorylase: punA; purine-nucleoside phosphorylase: deoD.
* ATP <=> dATP. ATP + Formate <=> dATP + CO2 + H2O (R11634, EC 1.1.98.6). Catalysed by ribonucleoside-triphosphate reductase (formate): nrdD.
* Methanesulfonic acid <=> Sulfite. Methanesulfonic acid + Reduced FMN + Oxygen <=> FMN + Sulfite + H2O + Formaldehyde (R10206, EC 1.14.14.34, 1.14.14.5). Catalysed by FMN reductase: BN424_997.
* L-Methionine <=> L-Methionine S-oxide. L-Methionine + Thioredoxin disulfide + H2O <=> L-Methionine S-oxide + Thioredoxin (R02025, EC 1.8.4.14). Catalysed by L-methionine (R)-S-oxide reductase: BN424_1277.
* Cob(I)yrinate a,c diamide <=> Adenosyl cobyrinate a,c diamide. Cob(I)yrinate a,c diamide + ATP <=> Adenosyl cobyrinate a,c diamide + Triphosphate (R05220, EC 2.5.1.17). Catalysed by cob(I)alamin adenosyltransferase: yvqK.
* 1-(5'-Phosphoribosyl)-5-amino-4-imidazolecarboxamide <=> 5-Amino-4-imidazolecarboxyamide. 1-(5'-Phosphoribosyl)-5-amino-4-imidazolecarboxamide + Diphosphate <=> 5-Amino-4-imidazolecarboxyamide + 5-Phospho-alpha-D-ribose 1-diphosphate (R04378, EC 2.4.2.7). Catalysed by adenine phosphoribosyltransferase: apt.
* Hypoxanthine <=> Adenine. Adenine + H2O <=> Hypoxanthine + Ammonia (R01244, EC 3.5.4.2). Catalysed by adenine deaminase: ade (BN424_3497).
* Hypoxanthine <=> Deoxyinosine. Deoxyinosine + Orthophosphate <=> Hypoxanthine + 2-Deoxy-D-ribose 1-phosphate (R02748, EC 2.4.2.1). Catalysed by purine-nucleoside phosphorylase: punA; purine-nucleoside phosphorylase: deoD.
* IMP <=> Hypoxanthine. IMP + Diphosphate <=> Hypoxanthine + 5-Phospho-alpha-D-ribose 1-diphosphate (R01132, EC 2.4.2.8). Catalysed by hypoxanthine phosphoribosyltransferase: hpt.
* Dimethylallyl diphosphate <=> tRNA containing 6-isopentenyladenosine. Dimethylallyl diphosphate + tRNA adenine <=> Diphosphate + tRNA containing 6-isopentenyladenosine (R01122, EC 2.5.1.75). Catalysed by tRNA dimethylallyltransferase: miaA (BN424_2041).
* 2-Oxobutanoate <=> Propanoyl-CoA. 2-Oxobutanoate + CoA <=> Propanoyl-CoA + Formate (R06987, EC 2.3.1.54). Catalysed by formate C-acetyltransferase: pflB.
* D-Fructose <=> D-Fructose 6-phosphate. ATP + D-Fructose <=> ADP + D-Fructose 6-phosphate (R00760, EC 2.7.1.4). Catalysed by fructokinase: gmuE (BN424_1024), scrK (BN424_3572).
* D-Fructose 1-phosphate <=> Glycerone phosphate. D-Fructose 1-phosphate <=> Glycerone phosphate + D-Glyceraldehyde (R02568, EC 4.1.2.13). Catalysed by fructose-bisphosphate aldolase, class II: fba.
* D-Fructose 1-phosphate <=> D-Fructose 1,6-bisphosphate. ATP + D-Fructose 1-phosphate <=> ADP + D-Fructose 1,6-bisphosphate (R13203, EC 2.7.1.56). Catalysed by 1-phosphofructokinase: pfkB (BN424_1980).
* D-Mannose <=> D-Mannose 6-phosphate. Protein N(pi)-phospho-L-histidine + D-Mannose <=> Protein histidine + D-Mannose 6-phosphate (R02630, EC 2.7.1.191). Catalysed by mannose PTS system EIIA component: BN424_979; mannose PTS system EIIAB component: manX (BN424_129), manX2 (BN424_130); mannose PTS system EIIC component: manM (BN424_131); mannose PTS system EIID component: manN (BN424_132).
* D-Fructose <=> D-Fructose 1-phosphate. Protein N(pi)-phospho-L-histidine + D-Fructose <=> Protein histidine + D-Fructose 1-phosphate (R03232, EC 2.7.1.202). Catalysed by fructose PTS system EIIA component: fruA (BN424_3107), fruA (BN424_3127); fructose PTS system EIIB component: frwB (BN424_3106), frwB (BN424_3126); fructose PTS system EIIBC or EIIC component: fruA (BN424_1981), fptC (BN424_3105), BN424_3125.
* beta-D-Glucose <=> beta-D-Glucose 6-phosphate. ATP + beta-D-Glucose <=> ADP + beta-D-Glucose 6-phosphate (R01600, EC 2.7.1.2). Catalysed by glucokinase: glk.
* alpha-D-Glucose 6-phosphate <=> alpha-D-Glucose. Protein N(pi)-phospho-L-histidine + D-Glucose <=> Protein histidine + alpha-D-Glucose 6-phosphate (R02738, EC 2.7.1.199). Catalysed by sugar PTS system EIIA component: ptbA (BN424_64), ptbA (BN424_725); maltose/glucose PTS system EIICB component: malX (BN424_364).
* CTP <=> CMP. CTP + H2O <=> CMP + Diphosphate (R00515, EC 3.6.1.-). Catalysed by nucleoside triphosphate pyrophosphatase: maf (BN424_2088).
* Cytidine <=> Uridine. Cytidine + H2O <=> Uridine + Ammonia (R01878, EC 3.5.4.5). Catalysed by cytidine deaminase: cdd (BN424_1764), cdd (BN424_2820).
* Uracil <=> Cytosine. Cytosine + H2O <=> Uracil + Ammonia (R00974, EC 3.5.4.1). Catalysed by cytosine/creatinine deaminase: atzC (BN424_1432).
* Cytidine <=> Cytosine. Cytidine + Orthophosphate <=> Cytosine + alpha-D-Ribose 1-phosphate (R02296, EC 2.4.2.2). Catalysed by pyrimidine-nucleoside phosphorylase: pdp.
* CMP <=> Cytidine. ATP + Cytidine <=> ADP + CMP (R00513, EC 2.7.1.48). Catalysed by uridine kinase: udk (BN424_1341).
* CMP <=> Cytidine. UTP + Cytidine <=> UDP + CMP (R00516). Catalysed by uridine kinase: udk.
* CMP <=> Cytidine. GTP + Cytidine <=> GDP + CMP (R00517, EC 2.7.1.48). Catalysed by uridine kinase: udk.
* CMP <=> Cytidine. dATP + Cytidine <=> dADP + CMP (R01548). Catalysed by uridine kinase: udk.
* CMP <=> Cytidine. dGTP + Cytidine <=> dGDP + CMP (R02091). Catalysed by uridine kinase: udk.
* CMP <=> Cytidine. dCTP + Cytidine <=> dCDP + CMP (R02371). Catalysed by uridine kinase: udk.
* CMP <=> Cytidine. dUTP + Cytidine <=> dUDP + CMP (R02372). Catalysed by uridine kinase: udk.
* CDP <=> CMP. ATP + CMP <=> ADP + CDP (R00512, EC 2.7.4.25). Catalysed by CMP/dCMP kinase: cmk (BN424_1538).
* dUDP <=> dUMP. ATP + dUMP <=> ADP + dUDP (R02098, EC 2.7.4.9). Catalysed by dTMP kinase: tmk.
* dUMP <=> dCMP. dCMP + H2O <=> dUMP + Ammonia (R01663, EC 3.5.4.12). Catalysed by dCMP deaminase: comEB (BN424_1392).
* dUTP <=> UTP. UTP + Formate <=> dUTP + CO2 + H2O (R11635, EC 1.1.98.6). Catalysed by ribonucleoside-triphosphate reductase (formate): nrdD.
* CTP <=> dCTP. CTP + Formate <=> dCTP + CO2 + H2O (R11636, EC 1.1.98.6). Catalysed by ribonucleoside-triphosphate reductase (formate): nrdD.
* D-Lysine <=> 6-Amino-2-oxohexanoate. D-Lysine + 2-Oxo acid <=> 6-Amino-2-oxohexanoate + D-Amino acid (R02851, EC 2.6.1.21). Catalysed by D-alanine transaminase: dat.
* L-Serine <=> Dehydroalanine. L-Serine <=> Dehydroalanine + H2O (R00590, EC 4.3.1.17). Catalysed by L-serine dehydratase: sdaAB, sdaAA.
* L-Serine <=> 5,10-Methylenetetrahydromethanopterin. L-Serine + 5,6,7,8-Tetrahydromethanopterin <=> 5,10-Methylenetetrahydromethanopterin + Glycine + H2O (R09099, EC 2.1.2.1). Catalysed by glycine hydroxymethyltransferase: glyA.
* Chitin <=> N-Acetyl-D-glucosamine. Chitin + H2O <=> N-Acetyl-D-glucosamine + Chitin (R01206, EC 3.2.1.14). Catalysed by chitinase: chiB (BN424_237), chiA (BN424_238).
* Chitin <=> Chitobiose. Chitin + H2O <=> Chitobiose + Chitin (R02334, EC 3.2.1.14). Catalysed by chitinase: chiB, chiA.
* Hydroxyproline <=> L-1-Pyrroline-3-hydroxy-5-carboxylate. Hydroxyproline + NAD+ <=> L-1-Pyrroline-3-hydroxy-5-carboxylate + NADH + H+ (R03291, EC 1.5.1.2). Catalysed by pyrroline-5-carboxylate reductase: proC.
* Hydroxyproline <=> L-1-Pyrroline-3-hydroxy-5-carboxylate. Hydroxyproline + NADP+ <=> L-1-Pyrroline-3-hydroxy-5-carboxylate + NADPH + H+ (R03293, EC 1.5.1.2). Catalysed by pyrroline-5-carboxylate reductase: proC.
* alpha-D-Ribose 1-phosphate <=> D-Ribose 5-phosphate (R01057, EC 5.4.2.2, 5.4.2.7). Catalysed by phosphoglucomutase: pgcA; phosphopentomutase: deoB (BN424_1524), deoB (BN424_2815).
* UMP <=> UTP. UTP + H2O <=> UMP + Diphosphate (R00662, EC 3.6.1.-). Catalysed by nucleoside triphosphate pyrophosphatase: maf.
* UMP <=> Uracil. UMP + Diphosphate <=> Uracil + 5-Phospho-alpha-D-ribose 1-diphosphate (R00966, EC 2.4.2.9). Catalysed by uracil phosphoribosyltransferase: upp (BN424_786); pyrimidine operon attenuation protein / uracil phosphoribosyltransferase: pyrR (BN424_1719).
* UMP <=> Uridine. UTP + Uridine <=> UDP + UMP (R00967). Catalysed by uridine kinase: udk.
* UMP <=> Uridine. GTP + Uridine <=> GDP + UMP (R00968, EC 2.7.1.48). Catalysed by uridine kinase: udk.
* UMP <=> Uridine. ITP + Uridine <=> IDP + UMP (R00970). Catalysed by uridine kinase: udk.
* UMP <=> Uridine. dGTP + Uridine <=> dGDP + UMP (R01880). Catalysed by uridine kinase: udk.
* UMP <=> Uridine. dTTP + Uridine <=> dTDP + UMP (R02097). Catalysed by uridine kinase: udk.
* UMP <=> Uridine. dCTP + Uridine <=> dCDP + UMP (R02327). Catalysed by uridine kinase: udk.
* UMP <=> Uridine. dUTP + Uridine <=> dUDP + UMP (R02332). Catalysed by uridine kinase: udk.
* Thiamin diphosphate <=> Thiamin monophosphate. Thiamin diphosphate + H2O <=> Thiamin monophosphate + Orthophosphate (R00615, EC 3.6.1.-). Catalysed by ribosome biogenesis GTPase / thiamine phosphate phosphatase: rsgA.
* Thiamin diphosphate <=> Thiamin triphosphate. Thiamin diphosphate + ADP <=> Thiamin triphosphate + AMP (R11319, EC 2.7.4.3). Catalysed by adenylate kinase: adk.
* Inositol 1-phosphate <=> myo-Inositol. Inositol 1-phosphate + H2O <=> myo-Inositol + Orthophosphate (R01185, EC 3.1.3.25). Catalysed by myo-inositol-1(or 4)-monophosphatase: suhB.
* myo-Inositol <=> 2,4,6/3,5-Pentahydroxycyclohexanone. myo-Inositol + NAD+ <=> 2,4,6/3,5-Pentahydroxycyclohexanone + NADH + H+ (R01183, EC 1.1.1.18). Catalysed by myo-inositol 2-dehydrogenase / D-chiro-inositol 1-dehydrogenase: BN424_2308, iolG (BN424_2310).
* 2,4,6/3,5-Pentahydroxycyclohexanone <=> 3D-3,5/4-Trihydroxycyclohexane-1,2-dione. 2,4,6/3,5-Pentahydroxycyclohexanone <=> 3D-3,5/4-Trihydroxycyclohexane-1,2-dione + H2O (R02782, EC 4.2.1.44). Catalysed by inosose dehydratase: iolE (BN424_2309).
* 3D-3,5/4-Trihydroxycyclohexane-1,2-dione <=> 5-Deoxy-D-glucuronate. 3D-3,5/4-Trihydroxycyclohexane-1,2-dione + H2O <=> 5-Deoxy-D-glucuronate (R08603, EC 3.7.1.22). Catalysed by 3D-(3,5/4)-trihydroxycyclohexane-1,2-dione acylhydrolase (decyclizing): iolD (BN424_2311).
* 5-Deoxy-D-glucuronate <=> 2-Deoxy-5-keto-D-gluconic acid (R08503, EC 5.3.1.30). Catalysed by 5-deoxy-glucuronate isomerase: iolB (BN424_2313).
* Menaquinone <=> Menaquinol. Menaquinone + H+ + NADH <=> Menaquinol + NAD+ (R02964, EC 1.6.5.2). Catalysed by NAD(P)H dehydrogenase (quinone): BN424_2268.
* Links Ubiquinol and Ubiquinone. 2 Ubiquinol + Oxygen + 4 H+ <=> 2 Ubiquinone + 2 H2O + 4 H+ (R11325, EC 7.1.1.7). Catalysed by cytochrome bd ubiquinol oxidase subunit I: cydA (BN424_893); cytochrome bd ubiquinol oxidase subunit II: cydB (BN424_894).
* meso-2,6-Diaminoheptanedioate <=> UDP-N-acetylmuramoyl-L-alanyl-gamma-D-glutamyl-meso-2,6-diaminopimelate. ATP + UDP-N-acetylmuramoyl-L-alanyl-D-glutamate + meso-2,6-Diaminoheptanedioate <=> ADP + Orthophosphate + UDP-N-acetylmuramoyl-L-alanyl-gamma-D-glutamyl-meso-2,6-diaminopimelate (R02788, EC 6.3.2.13). Catalysed by UDP-N-acetylmuramoyl-L-alanyl-D-glutamate--2,6-diaminopimelate ligase: murE (BN424_1190).
* UDP-N-acetylmuramoyl-L-alanyl-gamma-D-glutamyl-meso-2,6-diaminopimelate <=> UDP-N-acetylmuramoyl-L-alanyl-D-glutamyl-6-carboxy-L-lysyl-D-alanyl-D-alanine. ATP + UDP-N-acetylmuramoyl-L-alanyl-gamma-D-glutamyl-meso-2,6-diaminopimelate + D-Alanyl-D-alanine <=> ADP + Orthophosphate + UDP-N-acetylmuramoyl-L-alanyl-D-glutamyl-6-carboxy-L-lysyl-D-alanyl-D-alanine (R04617, EC 6.3.2.10). Catalysed by UDP-N-acetylmuramoyl-tripeptide--D-alanyl-D-alanine ligase: murF (BN424_587).
* UDP-N-acetylmuramoyl-L-alanyl-D-glutamyl-6-carboxy-L-lysyl-D-alanyl-D-alanine <=> Undecaprenyl-diphospho-N-acetylmuramoyl-L-alanyl-D-glutamyl-meso-2,6-diaminopimeloyl-D-alanyl-D-alanine. UDP-N-acetylmuramoyl-L-alanyl-D-glutamyl-6-carboxy-L-lysyl-D-alanyl-D-alanine + di-trans,poly-cis-Undecaprenyl phosphate <=> UMP + Undecaprenyl-diphospho-N-acetylmuramoyl-L-alanyl-D-glutamyl-meso-2,6-diaminopimeloyl-D-alanyl-D-alanine (R05630, EC 2.7.8.13). Catalysed by phospho-N-acetylmuramoyl-pentapeptide-transferase: mraY (BN424_1191).
* Undecaprenyl-diphospho-N-acetylmuramoyl-L-alanyl-D-glutamyl-meso-2,6-diaminopimeloyl-D-alanyl-D-alanine <=> Undecaprenyl-diphospho-N-acetylmuramoyl-(N-acetylglucosamine)-L-alanyl-D-glutamyl-meso-2,6-diaminopimeloyl-D-alanyl-D-alanine. Undecaprenyl-diphospho-N-acetylmuramoyl-L-alanyl-D-glutamyl-meso-2,6-diaminopimeloyl-D-alanyl-D-alanine + UDP-N-acetyl-alpha-D-glucosamine <=> Undecaprenyl-diphospho-N-acetylmuramoyl-(N-acetylglucosamine)-L-alanyl-D-glutamyl-meso-2,6-diaminopimeloyl-D-alanyl-D-alanine + UDP (R05032, EC 2.4.1.227). Catalysed by UDP-N-acetylglucosamine--N-acetylmuramyl-(pentapeptide) pyrophosphoryl-undecaprenol N-acetylglucosamine transferase: murG (BN424_1193).
* Sucrose <=> D-Glucose + D-Fructose. Sucrose + H2O <=> D-Fructose + D-Glucose (R00801, EC 3.2.1.20, 3.2.1.26). Catalysed by alpha-glucosidase: malL (BN424_2546); beta-fructofuranosidase: scrB2 (BN424_3568), scrB (BN424_503).
* alpha,alpha'-Trehalose 6-phosphate <=> D-Glucose. H2O + alpha,alpha'-Trehalose 6-phosphate <=> D-Glucose + D-Glucose 6-phosphate (R00837, EC 3.2.1.122, 3.2.1.93). Catalysed by trehalose-6-phosphate hydrolase: treC (BN424_3611); maltose-6'-phosphate glucosidase: malH (BN424_722).
* Cellobiose <=> D-Glucose. Cellobiose + H2O <=> 2 D-Glucose (R00306, EC 3.2.1.21). Catalysed by beta-glucosidase: bglY, bglB, bgl3D, bglX, bgl5; beta-glucosidase: gmuD.
* Cellodextrin <=> Cellobiose. Cellodextrin + (n-2) H2O <=> (n-2) D-Glucose + Cellobiose (R02887, EC 3.2.1.21). Catalysed by beta-glucosidase: bglY, bglB, bgl3D, bglX, bgl5; beta-glucosidase: gmuD.
* beta-D-Glucoside <=> D-Glucose. beta-D-Glucoside + H2O <=> D-Glucose + ROH (R03527, EC 3.2.1.21). Catalysed by beta-glucosidase: bglY, bglB, bgl3D, bglX, bgl5; beta-glucosidase: gmuD.
* (Indol-3-yl)acetamide <=> Indole-3-acetate. (Indol-3-yl)acetamide + H2O <=> Indole-3-acetate + Ammonia (R03096, EC 3.5.1.4). Catalysed by amidase: nylA.
* 3-Hydroxyanthranilate <=> Cinnavalininate. 2 3-Hydroxyanthranilate + 4 Oxygen <=> Cinnavalininate + 2 Superoxide + 2 Hydrogen peroxide + 2 H+ (R02670, EC 1.11.1.6). Catalysed by catalase: katA (BN424_3175).
* Nicotinate D-ribonucleotide <=> Nicotinate. Nicotinate D-ribonucleotide + Diphosphate + ADP + Orthophosphate <=> Nicotinate + 5-Phospho-alpha-D-ribose 1-diphosphate + ATP + H2O + H+ (R01724, EC 6.3.4.21). Catalysed by nicotinate phosphoribosyltransferase: pncB (BN424_2752).
* Nicotinate D-ribonucleoside <=> Nicotinate. Nicotinate D-ribonucleoside + Orthophosphate <=> Nicotinate + alpha-D-Ribose 1-phosphate + H+ (R02295, EC 2.4.2.1). Catalysed by purine-nucleoside phosphorylase: punA; purine-nucleoside phosphorylase: deoD.
* NAD+ <=> NADP+. ATP + NAD+ <=> ADP + NADP+ (R00104, EC 2.7.1.23). Catalysed by NAD+ kinase: ppnK (BN424_2441).
* dGDP <=> dGTP. dGTP + Pyruvate <=> dGDP + Phosphoenolpyruvate (R01858, EC 2.7.1.40). Catalysed by pyruvate kinase: pyk.
* dGDP <=> dGMP. ATP + dGMP <=> ADP + dGDP (R02090, EC 2.7.4.8). Catalysed by guanylate kinase: gmk.
* dCDP <=> dCMP. ATP + dCMP <=> ADP + dCDP (R01665, EC 2.7.4.25). Catalysed by CMP/dCMP kinase: cmk.
* L-Alanine <=> Pyruvate. L-Alanine + NAD+ + H2O <=> Pyruvate + Ammonia + NADH + H+ (R00396, EC 1.4.1.1). Catalysed by alanine dehydrogenase: ald (BN424_942).
* L-Alanine <=> D-Alanine (R00401, EC 5.1.1.1). Catalysed by alanine racemase: alr (BN424_591).
* 2,3-Dihydroxytoluene <=> 2-Hydroxy-6-keto-2,4-heptadienoate. 2,3-Dihydroxytoluene + Oxygen <=> 2-Hydroxy-6-keto-2,4-heptadienoate (R04089, EC 1.13.11.2). Catalysed by catechol 2,3-dioxygenase: BN424_770.
* L-Citrulline <=> L-Arginine. L-Arginine + H2O <=> L-Citrulline + Ammonia (R00552, EC 3.5.3.6). Catalysed by arginine deiminase: arcA (BN424_272).
* 4-Guanidinobutanamide <=> 4-Guanidinobutanoate. 4-Guanidinobutanamide + H2O <=> 4-Guanidinobutanoate + Ammonia (R03180, EC 3.5.1.4). Catalysed by amidase: nylA.
* D-Arginine <=> 5-Guanidino-2-oxopentanoate. D-Arginine + 2-Oxo acid <=> 5-Guanidino-2-oxopentanoate + D-Amino acid (R02924, EC 2.6.1.21). Catalysed by D-alanine transaminase: dat.
* Indole <=> L-Tryptophan. L-Serine + Indole <=> L-Tryptophan + H2O (R00674, EC 4.2.1.20). Catalysed by tryptophan synthase alpha chain: trpA; tryptophan synthase beta chain: trpB.
* Pyridoxamine phosphate <=> Pyridoxamine. ATP + Pyridoxamine <=> ADP + Pyridoxamine phosphate (R02493, EC 2.7.1.35). Catalysed by pyridoxine kinase: pdxK, BN424_746.
* D-Gluconic acid <=> 6-Phospho-D-gluconate. ATP + D-Gluconic acid <=> ADP + 6-Phospho-D-gluconate (R01737, EC 2.7.1.12). Catalysed by gluconokinase: gntK (BN424_556).
* O-Phospho-L-serine <=> L-Cysteine. O-Phospho-L-serine + Hydrogen sulfide <=> L-Cysteine + Orthophosphate (R07274, EC 2.5.1.47). Catalysed by cysteine synthase: cysK, mccA.
* Thymine <=> Thymidine. Thymidine + Orthophosphate <=> Thymine + 2-Deoxy-D-ribose 1-phosphate (R01570, EC 2.4.2.2). Catalysed by pyrimidine-nucleoside phosphorylase: pdp.
* Thymidine <=> dTMP. ATP + Thymidine <=> ADP + dTMP (R01567, EC 2.7.1.21). Catalysed by thymidine kinase: tdk (BN424_781).
* dTTP <=> dTMP. dTTP + H2O <=> dTMP + Diphosphate (R11323, EC 3.6.1.-). Catalysed by nucleoside triphosphate pyrophosphatase: maf.
* Biotin <=> Biotinyl-5'-AMP. ATP + Biotin <=> Diphosphate + Biotinyl-5'-AMP (R01074, EC 6.3.4.15). Catalysed by BirA family transcriptional regulator, biotin operon repressor / biotin---[acetyl-CoA-carboxylase] ligase: birA (BN424_1412).
* Biotinyl-5'-AMP <=> Holo-[carboxylase]. Biotinyl-5'-AMP + Apo-[carboxylase] <=> AMP + Holo-[carboxylase] (R05145, EC 6.3.4.15). Catalysed by BirA family transcriptional regulator, biotin operon repressor / biotin---[acetyl-CoA-carboxylase] ligase: birA.
* Allantoate <=> (S)-Ureidoglycine. Allantoate + H2O <=> (S)-Ureidoglycine + Ammonia + CO2 (R02423, EC 3.5.3.9). Catalysed by allantoate deiminase: allC (BN424_1734).
* (S)-Ureidoglycine <=> (S)-Ureidoglycolate. (S)-Ureidoglycine + H2O <=> (S)-Ureidoglycolate + Ammonia (R05554, EC 3.5.3.26). Catalysed by (S)-ureidoglycine aminohydrolase: ylbA (BN424_1732).
* HCO3- <=> CO2. HCO3- + H+ <=> CO2 + H2O (R10092, EC 4.2.1.1). Catalysed by carbonic anhydrase: cah (BN424_1687), BN424_3266.
* (S)-Ureidoglycolate <=> Oxalureate. (S)-Ureidoglycolate + NAD+ <=> Oxalureate + NADH + H+ (R02935, EC 1.1.1.350). Catalysed by ureidoglycolate dehydrogenase (NAD+): allD (BN424_1730), allD (BN424_1731).
* (S)-Ureidoglycolate <=> Oxalureate. (S)-Ureidoglycolate + NADP+ <=> Oxalureate + NADPH + H+ (R02936, EC 1.1.1.154). Catalysed by ureidoglycolate dehydrogenase (NAD+): allD.
* (S)-Ureidoglycine <=> Glycine. (S)-Ureidoglycine + Glyoxylate <=> Glycine + Oxalureate (R10908, EC 2.6.1.112). Catalysed by (S)-ureidoglycine---glyoxylate transaminase: pucG (BN424_1723).
* Starch <=> Dextrin. Starch <=> Dextrin + Maltose (R02112, EC 3.2.1.133). Catalysed by cyclomaltodextrinase / maltogenic alpha-amylase / neopullulanase: bbmA (BN424_2545).
* Cyclomaltodextrin <=> Maltodextrin. Cyclomaltodextrin + H2O <=> Maltodextrin (R03122, EC 3.2.1.54). Catalysed by cyclomaltodextrinase / maltogenic alpha-amylase / neopullulanase: bbmA.
* Maltodextrin <=> Maltose. Maltodextrin + H2O <=> Maltose (R11262, EC 3.2.1.133). Catalysed by cyclomaltodextrinase / maltogenic alpha-amylase / neopullulanase: bbmA.
* Maltose <=> D-Glucose. Maltose + H2O <=> 2 D-Glucose (R00028, EC 3.2.1.20). Catalysed by alpha-glucosidase: malL.
* Maltose <=> D-Glucose. Maltose + Orthophosphate <=> D-Glucose + beta-D-Glucose 1-phosphate (R01555, EC 2.4.1.8). Catalysed by maltose phosphorylase: map2 (BN424_2540).
* S-Adenosyl-L-homocysteine <=> S-Inosyl-L-homocysteine. S-Adenosyl-L-homocysteine + H2O <=> S-Inosyl-L-homocysteine + Ammonia (R00193, EC 3.5.4.28). Catalysed by 5-methylthioadenosine/S-adenosylhomocysteine deaminase: mtaD1.
* Tetrahydrobiopterin <=> 7,8-Dihydrobiopterin. Tetrahydrobiopterin + NADP+ <=> 7,8-Dihydrobiopterin + NADPH + H+ (R11765, EC 1.5.1.3). Catalysed by dihydrofolate reductase: folA.
* Naringenin <=> Naringenin 7-O-beta-D-glucoside. Naringenin 7-O-beta-D-glucoside + H2O <=> Naringenin + beta-D-Glucose (R13081, EC 3.2.1.21). Catalysed by beta-glucosidase: bglY, bglB, bgl3D, bglX, bgl5; beta-glucosidase: gmuD.
* (S)-4-Hydroxymandelonitrile <=> Dhurrin. Dhurrin + H2O <=> (S)-4-Hydroxymandelonitrile + beta-D-Glucose (R10035, EC 3.2.1.21). Catalysed by beta-glucosidase: bglY, bglB, bgl3D, bglX, bgl5; beta-glucosidase: gmuD.
* Reduced FMN <=> FMN. Reduced FMN + NADP+ <=> FMN + NADPH + H+ (R05706, EC 1.5.1.38). Catalysed by FMN reductase: BN424_997.
* S-(Hydroxymethyl)glutathione <=> S-Formylglutathione. S-(Hydroxymethyl)glutathione + NAD+ <=> S-Formylglutathione + NADH + H+ (R06983, EC 1.1.1.284). Catalysed by S-(hydroxymethyl)glutathione dehydrogenase / alcohol dehydrogenase: adhC.
* S-Formylglutathione <=> Formate. S-Formylglutathione + H2O <=> Formate + Glutathione (R00527, EC 3.1.2.12). Catalysed by S-formylglutathione hydrolase: fghA (BN424_367).
* (GalNAc)2 (GlcA)1 (S)2 <=> DWA-2. G12336 + H2O <=> DWA-2 + N-Acetylgalactosamine 4-sulfate (R07825, EC 3.2.1.35). Catalysed by hyaluronoglucosaminidase: hyl.
* Dopamine <=> 3-Methoxytyramine. S-Adenosyl-L-methionine + Dopamine <=> S-Adenosyl-L-homocysteine + 3-Methoxytyramine (R04301, EC 2.1.1.6). Catalysed by catechol O-methyltransferase: BN424_457.
* Homovanillate <=> 3,4-Dihydroxyphenylacetate. S-Adenosyl-L-methionine + 3,4-Dihydroxyphenylacetate <=> S-Adenosyl-L-homocysteine + Homovanillate (R03304, EC 2.1.1.6). Catalysed by catechol O-methyltransferase: BN424_457.
* Propanoate <=> Propanoyl-CoA. Acetyl-CoA + Propanoate <=> Acetate + Propanoyl-CoA (R00928, EC 2.8.3.1). Catalysed by propionate CoA-transferase: pct.
* Propanoate <=> Propanoyl phosphate. ATP + Propanoate <=> ADP + Propanoyl phosphate (R01353, EC 2.7.2.1). Catalysed by acetate kinase: ackA.
* D-Galactosamine 6-phosphate <=> D-Tagatose 6-phosphate. D-Galactosamine 6-phosphate + H2O <=> D-Tagatose 6-phosphate + Ammonia (R08365, EC 3.5.99.-). Catalysed by D-galactosamine 6-phosphate deaminase/isomerase: agaS (BN424_2497).
* D-Tagatose 6-phosphate <=> D-Tagatose 1,6-bisphosphate. D-Tagatose 6-phosphate + ATP <=> D-Tagatose 1,6-bisphosphate + ADP (R03236, EC 2.7.1.11, 2.7.1.144). Catalysed by 6-phosphofructokinase 1: pfkA; tagatose 6-phosphate kinase: pfkB (BN424_2491).
* D-Tagatose 1,6-bisphosphate <=> D-Glyceraldehyde 3-phosphate. D-Tagatose 1,6-bisphosphate <=> Glycerone phosphate + D-Glyceraldehyde 3-phosphate (R01069, EC 4.1.2.40). Catalysed by tagatose 1,6-diphosphate aldolase: lacD (BN424_2490), lacD (BN424_811).
* D-Tagatose 6-phosphate <=> D-Tagatose 1,6-bisphosphate. CTP + D-Tagatose 6-phosphate <=> CDP + D-Tagatose 1,6-bisphosphate (R03237, EC 2.7.1.11). Catalysed by 6-phosphofructokinase 1: pfkA.
* D-Tagatose 6-phosphate <=> D-Tagatose 1,6-bisphosphate. UTP + D-Tagatose 6-phosphate <=> UDP + D-Tagatose 1,6-bisphosphate (R03238, EC 2.7.1.11). Catalysed by 6-phosphofructokinase 1: pfkA.
* D-Tagatose 6-phosphate <=> D-Tagatose 1,6-bisphosphate. ITP + D-Tagatose 6-phosphate <=> IDP + D-Tagatose 1,6-bisphosphate (R03239, EC 2.7.1.11). Catalysed by 6-phosphofructokinase 1: pfkA.
* myo-Inositol 4-phosphate <=> myo-Inositol. myo-Inositol 4-phosphate + H2O <=> myo-Inositol + Orthophosphate (R01186, EC 3.1.3.25). Catalysed by myo-inositol-1(or 4)-monophosphatase: suhB.
* Glycerone <=> Glycerone phosphate. Phosphoenolpyruvate + Glycerone <=> Pyruvate + Glycerone phosphate (R01012, EC 2.7.1.121). Catalysed by phosphoenolpyruvate---glycerone phosphotransferase subunit DhaK: dhaK (BN424_3631); phosphoenolpyruvate---glycerone phosphotransferase subunit DhaL: dhaL (BN424_3630); phosphoenolpyruvate---glycerone phosphotransferase subunit DhaM: dhaM (BN424_3629).
* Glycerone <=> Glycerol. Glycerol + NAD+ <=> Glycerone + NADH + H+ (R01034, EC 1.1.1.6). Catalysed by glycerol dehydrogenase: dhaD (BN424_3628).
* Putrescine <=> N-Acetylputrescine. Acetyl-CoA + Putrescine <=> CoA + N-Acetylputrescine (R01154, EC 2.3.1.57). Catalysed by diamine N-acetyltransferase: bltD (BN424_1550), bltD (BN424_1934).
* L-Adrenaline <=> L-Metanephrine. S-Adenosyl-L-methionine + L-Adrenaline <=> S-Adenosyl-L-homocysteine + L-Metanephrine (R02920, EC 2.1.1.6). Catalysed by catechol O-methyltransferase: BN424_457.
* 3,4-Dihydroxymandelaldehyde <=> 3,4-Dihydroxyphenylethyleneglycol. 3,4-Dihydroxyphenylethyleneglycol + NAD+ <=> 3,4-Dihydroxymandelaldehyde + NADH + H+ (R04880, EC 1.1.1.1). Catalysed by S-(hydroxymethyl)glutathione dehydrogenase / alcohol dehydrogenase: adhC; acetaldehyde dehydrogenase / alcohol dehydrogenase: aad2.
* 3,4-Dihydroxyphenylethyleneglycol <=> 3-Methoxy-4-hydroxyphenylethyleneglycol. S-Adenosyl-L-methionine + 3,4-Dihydroxyphenylethyleneglycol <=> S-Adenosyl-L-homocysteine + 3-Methoxy-4-hydroxyphenylethyleneglycol (R04881, EC 2.1.1.6). Catalysed by catechol O-methyltransferase: BN424_457.

The pathway described above: Metabolic pathways - Carnobacterium maltaromaticum
KEGG pathway cml01100
